One subsystem of KBase model GCF_000830885.1, a genome-scale metabolic model of Dehalococcoides mccartyi CG5: 5 reactions and 2 genes.
The model file names no subsystems; reactions are grouped by the subsystem or pathway that their identifiers have in BiGG, VMH, KEGG or MetaCyc, so a group may be only a fragment of its pathway.

- ATP + NH3 + Undecaprenyl-diphospho-N-acetylmuramoyl-(N-acetylglucosamine)-L-alanyl-gamma-D-glutamyl-L-lysyl-D-alanyl-D-alanine → ADP + Phosphate + H+ + Undecaprenyl-diphospho-N-acetylmuramoyl-(N-acetylglucosamine)-L-alanyl-D-isoglutaminyl-L-lysyl-D-alanyl-D-alanine in the cytosol. Undecaprenyl-diphospho-N-acetylmuramoyl-(N-acetylglucosamine)-L-alanyl-gamma-D-glutamyl-L-lysyl-D-alanyl-D-alanine:ammonia ligase (ADP-forming) (EC 6.3.5.-), encoded by X794_RS04575 and X794_RS06525.
- H2O + Bactoprenyl diphosphate → Phosphate + 2 H+ + Undecaprenylphosphate in the cytosol. Undecaprenyl-diphosphate phosphohydrolase (EC 3.6.1.27), no gene assigned.
- Undecaprenylphosphate + UDP-N-acetylmuramoyl-L-alanyl-D-glutamyl-6-carboxy-L-lysyl-D-alanyl- D-alanine → UMP + Undecaprenyl-diphospho-N-acetylmuramoyl-L-alanyl-D-glutamyl-meso-2-6-diaminopimeloyl-D-alanyl-D-alanine in the cytosol. UDP-N-acetylmuramoyl-L-alanyl-gamma-D-glutamyl-meso-2,6-diaminopimeloyl-D-alanyl-D-alanine:undecaprenyl-phosphate phospho-N-acetylmuramoyl-pentapeptide-transferase (EC 2.7.8.13), no gene assigned.
- UDP-N-acetylglucosamine + Undecaprenyl-diphospho-N-acetylmuramoyl-L-alanyl-D-glutamyl-meso-2-6-diaminopimeloyl-D-alanyl-D-alanine → UDP + Undecaprenyl-diphospho-N-acetylmuramoyl--N-acetylglucosamine-L-ala-D-glu-meso-2-6-diaminopimeloyl-D-ala-D-ala in the cytosol. UDP-N-acetyl-D-glucosamine:undecaprenyl-diphospho-N-acetylmuramoyl-L-alanyl-gamma-D-glutamyl-meso-2,6-diaminopimeloyl-D-alanyl-D-alanine 4-beta-N-acetylglucosaminlytransferase (EC 2.4.1.227), no gene assigned.
- ATP + NH3 + Undecaprenyl-diphospho-N-acetylmuramoyl--N-acetylglucosamine-L-ala-D-glu-meso-2-6-diaminopimeloyl-D-ala-D-ala → ADP + Phosphate + H+ + Undecaprenyl-diphospho-N-acetylmuramoyl-(N-acetylglucosamine)-L-alanyl-D-glutaminyl-meso-2,6-diaminopimeloyl-D-alanyl-D-alanine in the cytosol. Undecaprenyl-diphospho-N-acetylmuramoyl-(N-acetylglucosamine)- (EC 6.3.1.2), encoded by X794_RS04575 and X794_RS06525.

Subsystem: Peptidoglycan biosynthesis